One subsystem of bin_140 (David-Lee86/min-com-choc), a genome-scale metabolic model of an organism or community that the file does not name: 3 reactions and 8 genes.

1. glutathione:NADP+ oxidoreductase
   glutathione disulfide + NADPH + H+ => 2 glutathione + NADP+  (cytosol)
   Genes: (bin_140_contig71_64981_65328_-) or (bin_140_contig71_65379_65681_-) or (bin_140_contig88_7000_7233_+) or (bin_140_contig71_66092_66298_-) or (bin_140_contig88_5904_6860_+) or (bin_140_contig71_65748_66083_-)

2. Glutathione:hydrogen-peroxide oxidoreductase
   2 glutathione + hydrogen peroxide => glutathione disulfide + 2 H2O  (cytosol)
   Genes: (bin_140_contig15_15218_15475_+) or (bin_140_contig15_14947_15141_+)

3. PHGPX
   2 glutathione + a hydroperoxy-fatty-acyl-[lipid] => glutathione disulfide + a hydroxy-fatty-acyl-[lipid] + H2O  (cytosol)

Subsystem: glutathione-peroxide redox reactions